One subsystem of 1958780.3 (emmamglass/ProbioticsAndWomensHealth), a genome-scale metabolic model of Clostridium merdae: 5 reactions and 8 genes.
The model file names no subsystems; reactions are grouped by the subsystem or pathway that their identifiers have in BiGG, VMH, KEGG or MetaCyc, so a group may be only a fragment of its pathway.
Gene identifiers with a prefix, such as tau:Tola_1848, appear to be sequence matches in KEGG and can belong to other species.

- ATP + Pyruvate + H2CO3 → ADP + Phosphate + Oxaloacetate + H+ in the cytosol. Pyruvic Carboxylase (EC 6.4.1.1), encoded by tau:Tola_1848 or enm:EBS_1371.
- Citrate ⇌ H2O + cis-Aconitate in the cytosol. Aconitate Hydratase (EC 4.2.1.3, 4.2.1.4), encoded by bact:AB656_06865.
- cis-Aconitate + H2O ⇌ Isocitrate in the cytosol. Aconitate Hydratase, Cytoplasmic, Putative / Citrate Hydro-Lyase/Aconitase, Putative (EC 4.2.1.3), encoded by bact:AB656_06865.
- Q + Succinate ⇌ QH2 + Fumarate in the cytosol. Complex_II (EC 1.3.5.1), encoded by caba:SBC2_75270 or bcir:C2I06_14410 or amt:Amet_3863.
- L-Malate ⇌ H2O + Fumarate in the cytosol. Fumarate Hydratase (EC 4.2.1.2), encoded by rbp:B6259_07360 or ruk:A4V00_14585.

Subsystem: Citrate cycle (TCA cycle)